One subsystem of Lactobacillus agilis strain UMNLA3 (Tjmoutinho/Lactobacillus), a genome-scale metabolic model of Ligilactobacillus agilis: 7 reactions and 4 genes.
The model file names no subsystems; reactions are grouped by the subsystem or pathway that their identifiers have in BiGG, VMH, KEGG or MetaCyc, so a group may be only a fragment of its pathway.

1. N6-Acetyl-LL-2,6-diaminoheptanedioate amidohydrolase, EC 3.5.1.47
   H2O + N-acetyl-LL-2,6-diaminopimelate <-> Acetate + LL-2,6-Diaminopimelate  (cytosol)
   Genes: 1601_._17_._peg_._277

2. LL-2,6-Diaminoheptanedioate 2-epimerase, EC 5.1.1.7
   LL-2,6-Diaminopimelate <-> meso-2,6-Diaminopimelate  (cytosol)
   Genes: 1601_._17_._peg_._942

3. meso-2,6-diaminoheptanedioate carboxy-lyase (L-lysine-forming), EC 4.1.1.20
   H+ + meso-2,6-Diaminopimelate <-> CO2 + L-Lysine  (cytosol)
   Genes: 1601_._17_._peg_._284

4. UDP-N-acetylmuramoyl-L-alanyl-D-glutamate:(L)-meso-2,6-diaminoheptanedioate gamma-ligase (ADP-forming), EC 6.3.2.13
   ATP + meso-2,6-Diaminopimelate + UDP-N-acetylmuramoyl-L-alanyl-D-glutamate -> ADP + Phosphate + H+ + UDP-N-acetylmuramoyl-L-alanyl-D-gamma-glutamyl-meso-2-6-diaminopimelate  (cytosol)

5. UDP-N-acetylmuramoyl-L-alanyl-D-glutamyl-meso-2,6-diaminoheptanedioate:D-alanyl-D-alanine ligase(ADP-forming), EC 6.3.2.10, 6.3.2.15
   ATP + Ala-Ala + UDP-N-acetylmuramoyl-L-alanyl-D-gamma-glutamyl-meso-2-6-diaminopimelate -> ADP + Phosphate + H+ + UDP-N-acetylmuramoyl-L-alanyl-D-glutamyl-6-carboxy-L-lysyl-D-alanyl- D-alanine  (cytosol)

6. rxn03012, EC 3.5.99.-
   L-2-Amino-6-oxopimelate -> H2O + H+ + tetrahydrodipicolinate  (cytosol)

7. Acetyl-CoA:L-2,3,4,5-tetrahydrodipicolinate N2-acetyltransferase, EC 2.3.1.89
   H2O + Acetyl-CoA + tetrahydrodipicolinate <-> CoA + L-2-Acetamido-6-oxopimelate  (cytosol)
   Genes: 1601_._17_._peg_._276

Subsystem: Lysine biosynthesis